AGORA2 Staphylococcus epidermidis NIH05005: Glycolysis/gluconeogenesis
Organism: Staphylococcus epidermidis NIH05005
31 reactions and 56 genes.

1. alcohol dehydrogenase (ethanol) (ALCD2x), EC 1.1.1.1, 1.1.1.71
   Ethanol + Nicotinamide adenine dinucleotide <-> Acetaldehyde + proton + Nicotinamide adenine dinucleotide - reduced  (cytosol)
   Genes: (WP_002484496.1 or HMPREF9974_RS11285 or HMPREF9974_RS10525 or WP_000857159.1 or HMPREF9974_RS00190) or (WP_002484496.1 or WP_000857159.1 or HMPREF9974_RS00190 or HMPREF9974_RS11285 or HMPREF9974_RS10525)

2. Aldehyde Dehydrogenase (Acetaldehyde, NAD) (ALDD2x), EC 1.2.1.3, 1.2.1.5
   Acetaldehyde + Water + Nicotinamide adenine dinucleotide -> Acetate + 2 proton + Nicotinamide adenine dinucleotide - reduced  (cytosol)
   Genes: EQW00_RS04095 or HMPREF9974_RS02840 or WP_002469543.1 or WP_002456688.1 or HMPREF9974_RS03740 or EQW00_RS04705

3. Acetyl Coenzyme A Synthetase (ACS), EC 6.2.1.1
   Acetate + ATP + Coenzyme A -> Acetyl-CoA + AMP + Diphosphate  (cytosol)

4. pyruvate dehydrogenase (dihydrolipoamide) reversible (PDHbr), EC 2.3.1.12
   S-Acetyldihydrolipoamide + Coenzyme A <-> Acetyl-CoA + dihydrolipoamide  (cytosol)
   Genes: HMPREF9974_RS10020 or HMPREF9974_RS06010

5. pyruvate dehydrogenase (dihydrolipoamide dehydrogenase) (PDHc), EC 1.8.1.4
   dihydrolipoamide + Nicotinamide adenine dinucleotide -> proton + lipoamide + Nicotinamide adenine dinucleotide - reduced  (cytosol)
   Genes: HMPREF9974_RS08955 or (merA or HMPREF9974_RS00255) or HMPREF9974_RS10015 or HMPREF9974_RS05995 or HMPREF9974_RS11235

6. Thiamin diphosphate carboxylase (THMPPC)
   Acetaldehyde + Thiamine diphosphate <-> Hydroxy ethyl Thiamin diphosphate  (cytosol)
   Genes: (HMPREF9974_RS06380 or EQW00_RS01655) or (EQW00_RS01655 or HMPREF9974_RS06380)

7. aldehyde dehydrogenase D glyceraldehyde NAD (ALDD8x)
   D-Glyceraldehyde + Water + Nicotinamide adenine dinucleotide -> D-glycerate + 2 proton + Nicotinamide adenine dinucleotide - reduced  (cytosol)
   Genes: EQW00_RS04095 or HMPREF9974_RS02840 or WP_002469543.1 or HMPREF9974_RS03740 or WP_002456688.1 or EQW00_RS04705

8. Enolase (ENO), EC 4.2.1.11
   D-Glycerate 2-phosphate <-> Water + Phosphoenolpyruvate  (cytosol)
   Genes: 979220.3.197_3.peg

9. Pyruvate Kinase (PYK), EC 2.7.1.40
   ADP + proton + Phosphoenolpyruvate -> ATP + Pyruvate  (cytosol)
   Genes: 979220.3.726_36.peg

10. L-Lactate Dehydrogenase (LDH_L), EC 1.1.1.27
   L-lactate + Nicotinamide adenine dinucleotide <-> proton + Nicotinamide adenine dinucleotide - reduced + Pyruvate  (cytosol)
   Genes: (HMPREF9974_RS06650 or EQW00_RS01975) or (EQW00_RS01975 or HMPREF9974_RS06650)

11. Pyruvate,phosphate dikinase. (PPDK), EC 2.7.9.1
   ATP + hydrogenphosphate + Pyruvate -> AMP + proton + Phosphoenolpyruvate + Diphosphate  (cytosol)
   Genes: ppdK or HMPREF9974_RS06585

12. fructose-1-phosphate kinase (FRUK), EC 2.7.1.56
   ATP + D-Fructose 1-phosphate -> ADP + D-Fructose 1,6-bisphosphate + proton  (cytosol)
   Genes: (HMPREF9974_RS10375 or pfkB) and (HMPREF9974_RS05510 or WP_001829786.1)

13. Fructose-Bisphosphate Aldolase (FBA), EC 4.1.2.13
   D-Fructose 1,6-bisphosphate <-> Dihydroxyacetone phosphate + Glyceraldehyde 3-phosphate  (cytosol)
   Genes: 979220.3.1040_4.peg or 979220.3.1812_5.peg

14. Triose-Phosphate Isomerase (TPI), EC 5.3.1.1
   Dihydroxyacetone phosphate <-> Glyceraldehyde 3-phosphate  (cytosol)
   Genes: 979220.3.199_45.peg

15. Glyceraldehyde-3-Phosphate Dehydrogenase (GAPD), EC 1.2.1.12, 1.2.1.59
   Glyceraldehyde 3-phosphate + Nicotinamide adenine dinucleotide + hydrogenphosphate <-> 3-Phospho-D-glyceroyl phosphate + proton + Nicotinamide adenine dinucleotide - reduced  (cytosol)

16. Acylphosphatase (ACYP), EC 3.6.1.7
   3-Phospho-D-glyceroyl phosphate + Water -> 3-Phospho-D-glycerate + proton + hydrogenphosphate  (cytosol)
   Genes: HMPREF9974_RS09390

17. Phosphoglycerate Kinase (PGK), EC 2.7.2.3
   3-Phospho-D-glycerate + ATP <-> 3-Phospho-D-glyceroyl phosphate + ADP  (cytosol)
   Genes: 979220.3.200_30.peg

18. Diphosphoglyceromutase (DPGM), EC 5.4.2.4
   3-Phospho-D-glyceroyl phosphate <-> 2,3-bisphosphonato-D-glycerate(5-) + proton  (cytosol)
   Genes: HMPREF9974_RS04150

19. D-Glyceraldehyde-3-phosphate:NADP+ oxidoreductase(phosphorylating) (GAPD_NADP), EC 1.2.1.13, 1.2.1.59
   Glyceraldehyde 3-phosphate + Nicotinamide adenine dinucleotide phosphate + hydrogenphosphate <-> 3-Phospho-D-glyceroyl phosphate + proton + Nicotinamide adenine dinucleotide phosphate - reduced  (cytosol)
   Genes: 979220.3.1637_12.peg or 979220.3.716_15.peg

20. Phosphoglycerate Mutase (PGM), EC 5.4.2.1, 5.4.2.11, 5.4.2.12
   D-Glycerate 2-phosphate <-> 3-Phospho-D-glycerate  (cytosol)
   Genes: 979220.3.1505_33.peg or 979220.3.198_34.peg

21. Fructose-Bisphosphatase (FBP), EC 3.1.3.11
   D-Fructose 1,6-bisphosphate + Water -> D-Fructose 6-phosphate + hydrogenphosphate  (cytosol)
   Genes: 979220.3.1572_9.peg

22. beta-D-Glucose 6-phosphate ketol-isomerase (G6PI3), EC 5.3.1.9
   beta-D-glucose 6-phosphate <-> D-Fructose 6-phosphate  (cytosol)
   Genes: WP_002504056.1 or HMPREF9974_RS01120

23. Phosphofructokinase (PFK), EC 2.7.1.11
   ATP + D-Fructose 6-phosphate -> ADP + D-Fructose 1,6-bisphosphate + proton  (cytosol)
   Genes: 979220.3.727_22.peg

24. Glucose-6-Phosphate Isomerase (PGI), EC 5.3.1.9
   D-Glucose 6-phosphate <-> D-Fructose 6-phosphate  (cytosol)
   Genes: 979220.3.2105_27.peg

25. aldose 1-epimerase (glucose), reversible (GALM1r), EC 5.1.3.3
   beta D-glucose <-> D-glucose  (cytosol)
   Genes: HMPREF9974_RS02345

26. Hexokinase (D-Glucose:ATP) (HEX1), EC 2.7.1.1, 2.7.1.2
   ATP + D-glucose -> ADP + D-Glucose 6-phosphate + proton  (cytosol)
   Genes: HMPREF9974_RS08795 or EQW00_RS06515

27. alpha-D-Glucose 6-phosphate ketol-isomerase (G6PI), EC 5.3.1.9
   D-Glucose 6-phosphate <-> beta-D-glucose 6-phosphate  (cytosol)
   Genes: HMPREF9974_RS01120 or WP_002504056.1

28. Phosphoglucomutase (PGMT), EC 5.4.2.2, 5.4.2.5, 5.4.2.8
   D-Glucose 1-phosphate <-> D-Glucose 6-phosphate  (cytosol)
   Genes: WP_002456673.1

29. ATPD-glucose 6-phosphotransferase (HEXb), EC 2.7.1.1
   ATP + beta D-glucose -> ADP + beta-D-glucose 6-phosphate + proton  (cytosol)
   Genes: HMPREF9974_RS08795 or EQW00_RS06515

30. 3-Phospho-D-erythronate hydro-lyase (PEHL)
   3-Phospho-D-erythronate <-> Water + Phosphoenol-4-deoxy-3-tetrulosonate  (cytosol)
   Genes: WP_002486229.1 or HMPREF9974_RS03135

31. Phosphofructokinase (PFK_2), EC 2.7.1.11
   ATP + D-Tagatose 6-phosphate -> ADP + proton + D-Tagatose 1,6-biphosphate  (cytosol)
   Genes: ((WP_001829786.1 or HMPREF9974_RS05510) and (HMPREF9974_RS10375 or pfkB)) or HMPREF9974_RS08115 or (HMPREF9974_RS09795 or HMPREF9974_RS09800 or EQW00_RS11005)

Genes: HMPREF9974_RS09390, WP_002484496.1, HMPREF9974_RS11285, HMPREF9974_RS10525, WP_000857159.1, HMPREF9974_RS00190, EQW00_RS04095, HMPREF9974_RS02840, WP_002469543.1, WP_002456688.1, HMPREF9974_RS03740, EQW00_RS04705, HMPREF9974_RS04150, 979220.3.197_3.peg, 979220.3.1040_4.peg, 979220.3.1812_5.peg, 979220.3.1572_9.peg, HMPREF9974_RS10375, pfkB, HMPREF9974_RS05510, WP_001829786.1, HMPREF9974_RS01120, WP_002504056.1, HMPREF9974_RS02345, 979220.3.1637_12.peg, 979220.3.716_15.peg, HMPREF9974_RS08795, EQW00_RS06515, HMPREF9974_RS06650, EQW00_RS01975, HMPREF9974_RS10020, HMPREF9974_RS06010, HMPREF9974_RS08955, merA, HMPREF9974_RS00255, HMPREF9974_RS10015, HMPREF9974_RS05995, HMPREF9974_RS11235, WP_002486229.1, HMPREF9974_RS03135, 979220.3.727_22.peg, HMPREF9974_RS08115, HMPREF9974_RS09795, HMPREF9974_RS09800, EQW00_RS11005, 979220.3.2105_27.peg, 979220.3.200_30.peg, 979220.3.1505_33.peg, 979220.3.198_34.peg, WP_002456673.1, ppdK, HMPREF9974_RS06585, 979220.3.726_36.peg, HMPREF9974_RS06380, EQW00_RS01655, 979220.3.199_45.peg